iMF217_v2 (mfondi/CDKL5_recombinant_production): Cysteine and methionine metabolism
Organism: an organism or community that the file does not name
19 reactions and 19 genes.
The model file names no subsystems; reactions are grouped by the subsystem or pathway that their identifiers have in BiGG, VMH, KEGG or MetaCyc, so a group may be only a fragment of its pathway.

reaction | equation | compartment | EC | gene rule | PMID
serine O-acetyltransferase | Acetyl-CoA + L-Serine <=> CoA + O-Acetyl-L-serine | cytosol | 2.3.1.30 | PSHA_RS03150 | -
O3-Acetyl-L-serine acetate-lyase (adding hydrogen sulfide) | H2S + O-Acetyl-L-serine <=> Acetate + H+ + L-Cysteine | cytosol | 2.5.1.47, 2.5.1.65 | PSHA_RS09475 | -
O-Acetyl-L-homoserine acetate-lyase (adding methanethiol) | H2S2O3 + O-Acetyl-L-homoserine + trdrd <=> Acetate + Sulfite + Homocysteine + trdox | cytosol | - | PSHA_RS17135 | -
O-Acetyl-L-homoserine succinate-lyase (adding cysteine) | L-Cysteine + O-Acetyl-L-homoserine <=> Acetate + H+ + Cystathionine | cytosol | 2.5.1.48 | PSHA_RS13400 | -
O-Acetyl-L-homoserine acetate-lyase (adding methanethiol) | H2S + O-Acetyl-L-homoserine <=> Acetate + H+ + Homocysteine | cytosol | 2.5.1.49, 4.2.99.10 | PSHA_RS17135 | -
5-Methyltetrahydropteroyltri-L-glutamate:L-homocysteine | Homocysteine + 5-Methyltetrahydropteroyltri-L-glutamate <=> L-Methionine + Tetrahydropteroyltri-L-glutamate | cytosol | 2.1.1.14 | PSHA_RS07240 | -
ATP:L-methione S-adenosyltransferase | H2O + ATP + L-Methionine => Phosphate + PPi + S-Adenosyl-L-methionine | cytosol | 2.5.1.6 | PSHA_RS03275 | -
S-Adenosyl-L-methionine carboxy-lyase | S-Adenosyl-L-methionine + H+ <=> CO2 + S-Adenosylmethioninamine | cytosol | 4.1.1.50 | PSHA_RS01000 | -
S-Adenosylmethioninamine:putrescine 3-aminopropyltransferase | Putrescine + S-Adenosylmethioninamine <=> H+ + 5-Methylthioadenosine + Spermidine | cytosol | 2.5.1.16 | PSHA_RS01145 | -
S-Adenosylmethioninamine:putrescine 3-aminopropyltransferase | Spermidine + S-Adenosylmethioninamine <=> H+ + 5-Methylthioadenosine + Spermine | cytosol | 2.5.1.16, 2.5.1.22 | PSHA_RS13965 | -
5-Methyltetrahydrofolate:L-homocysteine S-methyltransferase | Homocysteine + 5-Methyltetrahydrofolate <=> L-Methionine + Tetrahydrofolate | cytosol | 2.1.1.13 | PSHA_RS10965 and PSHA_RS10970 | -
L-methionine:oxidized-thioredoxin S-oxidoreductase | H2O + L-Methionine + trdox <=> L-Methionine S-oxide + trdrd | cytosol | 1.8.4.13, 1.8.4.14 | PSHA_RS11220 or PSHA_RS06130 or PSHA_RS07110 | -
O-Succinyl-L-homoserine succinate-lyase (adding cysteine) | H2S + O-Succinyl-L-homoserine <=> Succinate + H+ + Homocysteine | cytosol | 2.5.1.-, 2.5.1.48 | PSHA_RS17135 | -
O-Succinyl-L-homoserine succinate-lyase (adding cysteine) | H2O + O-Succinyl-L-homoserine <=> NH3 + Succinate + H+ + 2-Oxobutyrate | cytosol | 2.5.1.48, 4.3.1.- | PSHA_RS13400 | -
L-Cysteine L-homocysteine-lyase (deaminating) | H2O + L-Cysteine <=> NH3 + Pyruvate + H2S | cytosol | 4.1.99.1, 4.4.1.1, 4.4.1.28 | PSHA_RS09510 | -
S-Adenosyl-L-homocysteine homocysteinylribohydrolase | H2O + S-Adenosyl-homocysteine <=> Adenine + S-Ribosylhomocysteine | cytosol | 3.2.2.9 | PSHA_RS02665 | -
Acetyl-CoA:L-homoserine O-acetyltransferase | Acetyl-CoA + L-Homoserine => CoA + O-Acetyl-L-homoserine | cytosol | 2.3.1.31 | PSHA_RS17785 | -
Succinyl-CoA:L-homoserine O-succinyltransferase | Succinyl-CoA + L-Homoserine <=> CoA + O-Succinyl-L-homoserine | cytosol | 2.3.1.46 | PSHA_RS10975 | -
S-Methyl-5-thio-D-ribulose-1-phosphate hydro-lyase | methylthioribulose-1-phosphate => H2O + 2,3-diketo5-methylthio-1-phosphopentane | cytosol | 4.2.1.109 | PSHA_RS14355 | -

Genes: PSHA_RS17135, PSHA_RS07240, PSHA_RS13400, PSHA_RS03150, PSHA_RS09475, PSHA_RS01145, PSHA_RS02665, PSHA_RS09510, PSHA_RS17785, PSHA_RS03275, PSHA_RS01000, PSHA_RS10965, PSHA_RS10970, PSHA_RS11220, PSHA_RS06130, PSHA_RS07110, PSHA_RS10975, PSHA_RS14355, PSHA_RS13965